1349.244 (emmamglass/PATHGENN): Aminobenzoate degradation
Organism: Streptococcus uberis
6 reactions and 12 genes.
The model file names no subsystems; reactions are grouped by the subsystem or pathway that their identifiers have in BiGG, VMH, KEGG or MetaCyc, so a group may be only a fragment of its pathway.
Identifiers like sub:SUB0394 are KEGG genes, often of other species, which seem to stand in for this genome's matching genes.

reaction | equation | compartment | EC | gene rule | PMID
rxn01034_c: Benzoyl phosphate phosphohydrolase | Benzoyl phosphate + H2O -> Benzoate + Phosphate + H+ | cytosol | 3.6.1.7 | sub:SUB0394 | -
rxn27618_c: 4-Nitrophenylphosphatase | 4-Nitrophenyl phosphate + H2O <-> PNP + Phosphate | cytosol | 3.1.3.1, 3.1.3.2, 3.1.3.41 | bph:Bphy_7446 or sub:SUB1086 | -
rxn07623_c: 3-hydroxy-5-oxohexanoyl-CoA:acetate CoA-transferase | 3-Hydroxy-5-oxohexanoate + Acetyl-CoA <-> 3-Hydroxy-5-oxohexanoyl-CoA + Acetate | cytosol | 2.8.3.-, 2.8.3.8 | sub:SUB1395 or sub:SUB1396 | -
rxn03869_c: Acylamide aminohydrolase | Benzamide + H2O -> NH3 + Benzoate | cytosol | 3.5.1.4 | sub:SUB1353 or lagg:B0E33_10030 or vei:Veis_0353 or fbt:D770_25305 or sub:SUB1020 | -
rxn03969_c: vanillin:NAD oxidoreductase | Vanillin + H2O + NAD <-> Vanillate + NADH + 2 H+ | cytosol | 1.2.1.67 | pstg:E8M01_18255 | -
rxn07479_c: (S)-2-Hydroxy-2-Phenylacetate:Acceptor 2-Oxidoreductase | (S)-Mandelate + FMN <-> Benzoylformate + FMNH2 | cytosol | 1.1.99.31 | bhm:D558_0941 | -

Genes: sub:SUB0394, bph:Bphy_7446, sub:SUB1086, sub:SUB1395, sub:SUB1396, sub:SUB1353, lagg:B0E33_10030, vei:Veis_0353, fbt:D770_25305, sub:SUB1020, pstg:E8M01_18255, bhm:D558_0941